Transport in an organism or community that the file does not name
Subsystem of NT5032 (franciscozorrilla/melanie_screen_GEMs), a genome-scale metabolic model of an organism or community that the file does not name. It holds 151 reactions and 139 genes.
The model file names no subsystems; reactions are grouped by the subsystem or pathway that their identifiers have in BiGG, VMH, KEGG or MetaCyc, so a group may be only a fragment of its pathway.

reaction | equation | compartment | EC | gene rule | PMID
2HXMPt6: 2  hydroxymethyl phenol transport inout via proton symport | H+ [extracellular space] + 2 Hydroxymethyl phenol [extracellular space] <=> H+ [cytosol] + 2 Hydroxymethyl phenol [cytosol] | several | - | - | -
2PGLYCt6: 2 Phosphoglycolate transport inout via proton symport | H+ [extracellular space] + 2-Phosphoglycolate [extracellular space] <=> 2-Phosphoglycolate [cytosol] + H+ [cytosol] | several | - | - | -
3AMPt6: 3  AMP transport inout via proton symport | 3'-AMP [extracellular space] + H+ [extracellular space] <=> H+ [cytosol] + 3'-AMP [cytosol] | several | - | - | -
3CMPt6: 3  CMP transport in via proton symport | 3'-cmp [extracellular space] + H+ [extracellular space] <=> H+ [cytosol] + 3'-cmp [cytosol] | several | - | - | -
3GMPt6: Guanosine 3  phsophate transport inout via proton symport | 3'-GMP [extracellular space] + H+ [extracellular space] <=> H+ [cytosol] + 3'-GMP [cytosol] | several | - | - | -
3UMPt6: 3  UMP transport in via proton symport | 3'-UMP [extracellular space] + H+ [extracellular space] <=> H+ [cytosol] + 3'-UMP [cytosol] | several | - | - | -
5MTRt2: 5 Methylthio D ribose transport inout via proton symport | 5-Methylthio-D-ribose [extracellular space] + H+ [extracellular space] <=> 5-Methylthio-D-ribose [cytosol] + H+ [cytosol] | several | - | - | -
6PGCt6: 6 Phospho D gluconate transport inout via proton symport | H+ [extracellular space] + 6-Phospho-D-gluconate [extracellular space] <=> 6-Phospho-D-gluconate [cytosol] + H+ [cytosol] | several | - | - | -
ACGApts: N-Acetyl-D-glucosamine transport via PEP:Pyr PTS | Phosphoenolpyruvate [cytosol] + N-Acetyl-D-glucosamine [extracellular space] => N-Acetyl-D-glucosamine 6-phosphate [cytosol] + Pyruvate [cytosol] | several | - | NZ_CP075979_1_83 or (NZ_CP075979_1_435 and NZ_CP075979_1_82) or (NZ_CP075979_1_1850 and NZ_CP075979_1_2539 and NZ_CP075979_1_83) | -
ALAabc: L-alanine transport via ABC system | ATP [cytosol] + H2O [cytosol] + L-Alanine [extracellular space] => ADP [cytosol] + L-Alanine [cytosol] + H+ [cytosol] + Phosphate [cytosol] | several | - | NZ_CP075979_1_367 | -
ARBabc: L-arabinose transport via ABC system | ATP [cytosol] + H2O [cytosol] + L-Arabinose [extracellular space] => ADP [cytosol] + L-Arabinose [cytosol] + H+ [cytosol] + Phosphate [cytosol] | several | 3.6.3.17 | NZ_CP075979_1_390 and NZ_CP075979_1_579 and NZ_CP075979_1_580 | -
ARBt2r: L-arabinose transport via proton symport | L-Arabinose [extracellular space] + H+ [extracellular space] <=> L-Arabinose [cytosol] + H+ [cytosol] | several | - | NZ_CP075979_1_747 | -
ARBTpts: Arbutin transport via PEPPyr PTS | Phosphoenolpyruvate [cytosol] + Arbutin [extracellular space] => Arbutin 6-phosphate [cytosol] + Pyruvate [cytosol] | several | - | NZ_CP075979_1_1850 and NZ_CP075979_1_2539 | -
ASPabc: L-aspartate transport via ABC system | ATP [cytosol] + H2O [cytosol] + L-Aspartate [extracellular space] => ADP [cytosol] + L-Aspartate [cytosol] + H+ [cytosol] + Phosphate [cytosol] | several | 3.6.3.21 | NZ_CP075979_1_1493 | -
ASPt2r: L aspartate reversible transport via proton symport | L-Aspartate [extracellular space] + H+ [extracellular space] <=> L-Aspartate [cytosol] + H+ [cytosol] | several | - | NZ_CP075979_1_1124 | -
CA2abc1: Calcium efflux  via ABC system | ATP [cytosol] + Calcium [cytosol] + H2O [cytosol] => ADP [cytosol] + H+ [cytosol] + Phosphate [cytosol] + Calcium [extracellular space] | several | 3.6.3, 3.6.3.8 | NZ_CP075979_1_2241 | -
CAt4: Calcium transport inout via proton antiporter | Calcium [cytosol] + H+ [extracellular space] <=> H+ [cytosol] + Calcium [extracellular space] | several | - | NZ_CP075979_1_1539 | -
CD2abc1: Cadmium transport out via ABC system | ATP [cytosol] + Cadmium [cytosol] + H2O [cytosol] => ADP [cytosol] + H+ [cytosol] + Phosphate [cytosol] + Cadmium [extracellular space] | several | 3.6.3.46 | NZ_CP075979_1_2485 | -
CEL6abc: Oligo-cellulose (6) transport via ABC system | ATP [cytosol] + H2O [cytosol] + Cellulose (n=6 repeating units) [extracellular space] => ADP [cytosol] + H+ [cytosol] + Phosphate [cytosol] + Cellulose (n=6 repeating units) [cytosol] | several | - | - | -
CELLBabc: Cellobiose transport via ATP transporter | ATP [cytosol] + H2O [cytosol] + Cellobiose [extracellular space] => ADP [cytosol] + H+ [cytosol] + Phosphate [cytosol] + Cellobiose [cytosol] | several | - | - | -
CELLBpts: Cellobiose transport via PEP:Pyr PTS | Phosphoenolpyruvate [periplasm] + Cellobiose [extracellular space] => Pyruvate [periplasm] + 6pgg c [cytosol] | several | - | NZ_CP075979_1_25 | -
CELLBpts_1: Cellobiose transport via PEP:Pyr PTS | Phosphoenolpyruvate [cytosol] + Cellobiose [extracellular space] => Pyruvate [periplasm] + 6pgg c [cytosol] | several | - | NZ_CP075979_1_25 | -
CHLabc: Choline transport via ABC system | ATP [cytosol] + H2O [cytosol] + Choline [extracellular space] => ADP [cytosol] + Choline [cytosol] + H+ [cytosol] + Phosphate [cytosol] | several | - | NZ_CP075979_1_564 or (NZ_CP075979_1_1126 and NZ_CP075979_1_565) | -
CHOLSabc_1: Choline sulfate transport in via ABC system | ATP [cytosol] + H2O [cytosol] + Choline sulfate [extracellular space] => ADP [cytosol] + H+ [cytosol] + Phosphate [cytosol] + Choline sulfate [cytosol] | several | - | NZ_CP075979_1_564 | -
CLt3r_2: Chloride transport via proton antiport (2:1) (periplasm) | H+ [cytosol] + 2 Chloride [extracellular space] <=> 2 Chloride [cytosol] + H+ [extracellular space] | several | - | - | -
COabc: Cobalt transport via ABC system | ATP [cytosol] + H2O [cytosol] + Co2+ [extracellular space] => ADP [cytosol] + Co2+ [cytosol] + H+ [cytosol] + Phosphate [cytosol] | several | - | (NZ_CP075979_1_1745 and NZ_CP075979_1_1746) or (NZ_CP075979_1_220 and NZ_CP075979_1_221) or (NZ_CP075979_1_219 and NZ_CP075979_1_220 and NZ_CP075979_1_221) or (NZ_CP075979_1_2553 and NZ_CP075979_1_2554 and NZ_CP075979_1_2555) | -
COAt | Coenzyme A [extracellular space] <=> Coenzyme A [cytosol] | several | - | - | -
CRNabc: L-carnitine transport via ABC system | ATP [cytosol] + H2O [cytosol] + L-Carnitine [extracellular space] => ADP [cytosol] + L-Carnitine [cytosol] + H+ [cytosol] + Phosphate [cytosol] | several | - | NZ_CP075979_1_564 or (NZ_CP075979_1_1126 and NZ_CP075979_1_565) | -
CYTDt2: Cytidine transport in via proton symport | Cytidine [extracellular space] + H+ [extracellular space] => Cytidine [cytosol] + H+ [cytosol] | several | - | NZ_CP075979_1_1444 or NZ_CP075979_1_2675 | -
DALAt2r: D-alanine transport via proton symport | D-Alanine [extracellular space] + H+ [extracellular space] <=> D-Alanine [cytosol] + H+ [cytosol] | several | - | NZ_CP075979_1_2151 | -
DDCAt2pp: Dodecanoate transport via proton symport | Dodecanoate (n-C12:0) [periplasm] + H+ [periplasm] => Dodecanoate (n-C12:0) [cytosol] + H+ [cytosol] | several | - | - | -
DIPEPabc15: Dipeptide transport via ABC system  cgly | ATP [cytosol] + H2O [cytosol] + Cys-Gly [extracellular space] => ADP [cytosol] + Cys-Gly [cytosol] + H+ [cytosol] + Phosphate [cytosol] | several | - | NZ_CP075979_1_2435 and NZ_CP075979_1_2450 | -
ETHAt6: Ethanolamine transport inout via proton symport | Ethanolamine [extracellular space] + H+ [extracellular space] => Ethanolamine [cytosol] + H+ [cytosol] | several | - | NZ_CP075979_1_919 | -
FE2abc: Iron (II) transport via ABC system | ATP [cytosol] + H2O [cytosol] + Fe2+ [extracellular space] => ADP [cytosol] + Fe2+ [cytosol] + H+ [cytosol] + Phosphate [cytosol] | several | - | NZ_CP075979_1_2045 or NZ_CP075979_1_2202 or NZ_CP075979_1_456 or NZ_CP075979_1_963 or (NZ_CP075979_1_1062 and NZ_CP075979_1_1064) or (NZ_CP075979_1_1839 and NZ_CP075979_1_1840) | -
FE3abc: Iron (III) transport via ABC system | ATP [cytosol] + H2O [cytosol] + Fe3+ [extracellular space] => ADP [cytosol] + Fe3+ [cytosol] + H+ [cytosol] + Phosphate [cytosol] | several | 3.6.3.30 | NZ_CP075979_1_1374 or NZ_CP075979_1_1375 or (NZ_CP075979_1_1374 and NZ_CP075979_1_1375) | -
FEDCabc: Iron  III  dicitrate transport via ABC system | ATP [cytosol] + H2O [cytosol] + 2 Citrate [extracellular space] + Fe3+ [extracellular space] => ADP [cytosol] + 2 Citrate [cytosol] + Fe3+ [cytosol] + H+ [cytosol] + Phosphate [cytosol] | several | - | NZ_CP075979_1_813 and NZ_CP075979_1_814 and NZ_CP075979_1_815 | -
FOLt: Folate transport via proton simport | H+ [extracellular space] + Folate [extracellular space] <=> H+ [cytosol] + Folate [cytosol] | several | - | - | -
FRUpts: D-fructose transport via PEP:Pyr PTS | Phosphoenolpyruvate [cytosol] + D-Fructose [extracellular space] => D-Fructose 1-phosphate [cytosol] + Pyruvate [cytosol] | several | - | NZ_CP075979_1_587 or (NZ_CP075979_1_1850 and NZ_CP075979_1_2539 and NZ_CP075979_1_587) or (NZ_CP075979_1_1624 and NZ_CP075979_1_1850 and NZ_CP075979_1_2539 and NZ_CP075979_1_2810) | -
FUMt2r: Fumarate reversible transport via symport | Fumarate [extracellular space] + H+ [extracellular space] <=> Fumarate [cytosol] + H+ [cytosol] | several | - | - | -
GALabc: D-galactose transport via ABC system | ATP [cytosol] + H2O [cytosol] + D-Galactose [extracellular space] => ADP [cytosol] + D-Galactose [cytosol] + H+ [cytosol] + Phosphate [cytosol] | several | 3.6.3.17 | (NZ_CP075979_1_2524 and NZ_CP075979_1_2525) or (NZ_CP075979_1_1508 and NZ_CP075979_1_1509 and NZ_CP075979_1_1510) | -
GALMAN4abc: Galactomannan transport via ABC system | ATP [cytosol] + H2O [cytosol] + Galactomannan(n=4 repeat units mannose, alpha-1,4 man) [extracellular space] => ADP [cytosol] + H+ [cytosol] + Phosphate [cytosol] + Galactomannan(n=4 repeat units mannose, alpha-1,4 man) [cytosol] | several | - | NZ_CP075979_1_2448 and NZ_CP075979_1_2449 | -
GALTpts: Galactitol transport via PEP:Pyr PTS | Phosphoenolpyruvate [cytosol] + Galactitol [extracellular space] => Galactitol 1-phosphate [cytosol] + Pyruvate [cytosol] | several | - | - | -
GALURt2r: D-galacturonate transport via proton symport, reversible | D-Galacturonate [extracellular space] + H+ [extracellular space] <=> D-Galacturonate [cytosol] + H+ [cytosol] | several | - | - | -
GAMpts: D-glucosamine transport via PEP:Pyr PTS | Phosphoenolpyruvate [cytosol] + D-Glucosamine [extracellular space] => D-Glucosamine 6-phosphate [cytosol] + Pyruvate [cytosol] | several | - | (NZ_CP075979_1_1850 and NZ_CP075979_1_2539 and NZ_CP075979_1_435) or (NZ_CP075979_1_839 and NZ_CP075979_1_840 and NZ_CP075979_1_841) | -
GBBTNabc: Gamma butyrobetaine transport in via ABC system | ATP [cytosol] + H2O [cytosol] + Gamma-butyrobetaine [extracellular space] => ADP [cytosol] + Gamma-butyrobetaine [cytosol] + H+ [cytosol] + Phosphate [cytosol] | several | - | NZ_CP075979_1_564 | -
GLCabc: D-glucose transport via ABC system | ATP [cytosol] + H2O [cytosol] + D-Glucose [extracellular space] => ADP [cytosol] + D-Glucose [cytosol] + H+ [cytosol] + Phosphate [cytosol] | several | 3.6.3.17 | NZ_CP075979_1_581 or (NZ_CP075979_1_2524 and NZ_CP075979_1_2525) | -
GLCMAN6abc: Glucomannan transport via ABC system | ATP [cytosol] + H2O [cytosol] + Glucomannan (n=6 repeat units, glc beta-1,4 man) [extracellular space] => ADP [cytosol] + H+ [cytosol] + Phosphate [cytosol] + Glucomannan (n=6 repeat units, glc beta-1,4 man) [cytosol] | several | - | NZ_CP075979_1_2448 and NZ_CP075979_1_2449 | -
GLCNt2r: D-gluconate transport via proton symport, reversible | D-Gluconate [extracellular space] + H+ [extracellular space] <=> D-Gluconate [cytosol] + H+ [cytosol] | several | - | NZ_CP075979_1_872 | -
GLCpts: D-glucose transport via PEP:Pyr PTS | Phosphoenolpyruvate [cytosol] + D-Glucose [extracellular space] => D-Glucose 6-phosphate [cytosol] + Pyruvate [cytosol] | several | - | NZ_CP075979_1_435 or NZ_CP075979_1_82 or (NZ_CP075979_1_435 and NZ_CP075979_1_82) or (NZ_CP075979_1_1850 and NZ_CP075979_1_2343 and NZ_CP075979_1_2539) or (NZ_CP075979_1_839 and NZ_CP075979_1_840 and NZ_CP075979_1_841) | -
GLCURt2r: D-glucuronate transport via proton symport, reversible | D-Glucuronate [extracellular space] + H+ [extracellular space] <=> D-Glucuronate [cytosol] + H+ [cytosol] | several | - | - | -
GLNabc: L-glutamine transport via ABC system | ATP [cytosol] + H2O [cytosol] + L-Glutamine [extracellular space] => ADP [cytosol] + L-Glutamine [cytosol] + H+ [cytosol] + Phosphate [cytosol] | several | 3.6.3.21 | NZ_CP075979_1_1493 or NZ_CP075979_1_2280 or NZ_CP075979_1_605 | -
GLUabc: L-glutamate transport via ABC system | ATP [cytosol] + H2O [cytosol] + L-Glutamate [extracellular space] => ADP [cytosol] + L-Glutamate [cytosol] + H+ [cytosol] + Phosphate [cytosol] | several | 3.6.3.21 | NZ_CP075979_1_1493 or (NZ_CP075979_1_604 and NZ_CP075979_1_605) | -
GLUt2r: L glutamate transport via proton symport  reversible | L-Glutamate [extracellular space] + H+ [extracellular space] <=> L-Glutamate [cytosol] + H+ [cytosol] | several | - | NZ_CP075979_1_1124 or NZ_CP075979_1_773 | -
GLUCAN2abc: Glucan transport via ATP transporter | ATP [cytosol] + H2O [cytosol] + Beta-1,3/1,4-glucan (Barley, n=6, Glc beta1->3,4 Glc) [extracellular space] => ADP [cytosol] + H+ [cytosol] + Phosphate [cytosol] + Beta-1,3/1,4-glucan (Barley, n=6, Glc beta1->3,4 Glc) [cytosol] | several | - | - | -
GLUCANabc: Glucan transport via ATP transporter | ATP [cytosol] + H2O [cytosol] + Beta-1,3/1,4-glucan (Barley, n=4, Glc beta1->3,4 Glc) [extracellular space] => ADP [cytosol] + H+ [cytosol] + Phosphate [cytosol] + Beta-1,3/1,4-glucan (Barley, n=4, Glc beta1->3,4 Glc) [cytosol] | several | - | - | -
GLUt4: Na+/glutamate symport | L-Glutamate [extracellular space] + Sodium [extracellular space] => L-Glutamate [cytosol] + Sodium [cytosol] | several | - | NZ_CP075979_1_1124 or NZ_CP075979_1_773 | -
GLY3Pt2: Glycerol 3 phosphate transport in via proton symport | Glycerol 3-phosphate [extracellular space] + H+ [extracellular space] => Glycerol 3-phosphate [cytosol] + H+ [cytosol] | several | - | NZ_CP075979_1_257 | -
GLYBabc: Glycine betaine transport via ABC system | ATP [cytosol] + H2O [cytosol] + Glycine betaine [extracellular space] => ADP [cytosol] + Glycine betaine [cytosol] + H+ [cytosol] + Phosphate [cytosol] | several | - | NZ_CP075979_1_564 or (NZ_CP075979_1_1126 and NZ_CP075979_1_565) | -
GLYBt2r: Glycine betaine transport via proton symport, reversible | Glycine betaine [extracellular space] + H+ [extracellular space] <=> Glycine betaine [cytosol] + H+ [cytosol] | several | - | - | -
GLYC3Pabc: Sn-Glycerol 3-phosphate transport via ABC system | ATP [cytosol] + H2O [cytosol] + Glycerol 3-phosphate [extracellular space] => ADP [cytosol] + Glycerol 3-phosphate [cytosol] + H+ [cytosol] + Phosphate [cytosol] | several | 3.6.3.20 | (NZ_CP075979_1_390 and NZ_CP075979_1_580) or (NZ_CP075979_1_2523 and NZ_CP075979_1_2524 and NZ_CP075979_1_2527) | -
GLYCt1: Glycerol transport via uniport (facilitated diffusion) | Glycerol [extracellular space] => Glycerol [cytosol] | several | - | NZ_CP075979_1_1103 | -
HCO3abc: Bicarbonate transport via ABC | ATP [cytosol] + H2O [cytosol] + Bicarbonate [extracellular space] => ADP [cytosol] + H+ [cytosol] + Bicarbonate [cytosol] + Phosphate [cytosol] | several | - | NZ_CP075979_1_1646 | -
HDCAt2pp: Hexadecanoate transport via proton symport | H+ [periplasm] + Hexadecanoate (n-C16:0) [periplasm] => H+ [cytosol] + Hexadecanoate (n-C16:0) [cytosol] | several | - | - | -
HGt: Mercury transport | Hg2+ [extracellular space] <=> Hg2+ [cytosol] | several | - | NZ_CP075979_1_2337 | -
HISabc: L-histidine transport via ABC system | ATP [cytosol] + H2O [cytosol] + L-Histidine [extracellular space] => ADP [cytosol] + H+ [cytosol] + L-Histidine [cytosol] + Phosphate [cytosol] | several | 3.6.3.21 | - | -
HISt2r: L histidine reversible transport via proton symport | H+ [extracellular space] + L-Histidine [extracellular space] <=> H+ [cytosol] + L-Histidine [cytosol] | several | - | - | -
HPACt2r: Ydroxyphenylacetate transport in via proton symporter | H+ [extracellular space] + 4-Hydroxyphenylacetate [extracellular space] <=> H+ [cytosol] + 4-Hydroxyphenylacetate [cytosol] | several | - | - | -
HQNt6: Hydroquinone transport inout via proton symport | H+ [extracellular space] + Hydroquinone [extracellular space] <=> H+ [cytosol] + Hydroquinone [cytosol] | several | - | - | -
ID3ACALDt: Indoleacetaldehyde transport  extracellular | Indole 3 acetaldehyde [cytosol] <=> Indole 3 acetaldehyde [extracellular space] | several | - | - | -
ILEabc: L-isoleucine transport via ABC system | ATP [cytosol] + H2O [cytosol] + L-Isoleucine [extracellular space] => ADP [cytosol] + H+ [cytosol] + L-Isoleucine [cytosol] + Phosphate [cytosol] | several | - | NZ_CP075979_1_367 | -
ILEt2r: L isoleucine reversible transport via proton symport | H+ [extracellular space] + L-Isoleucine [extracellular space] <=> H+ [cytosol] + L-Isoleucine [cytosol] | several | - | NZ_CP075979_1_421 or NZ_CP075979_1_46 | -
INSTabc: Inositol transport in via ABC transport | ATP [cytosol] + H2O [cytosol] + Myo-Inositol [extracellular space] => ADP [cytosol] + H+ [cytosol] + Myo-Inositol [cytosol] + Phosphate [cytosol] | several | - | NZ_CP075979_1_1431 | -
INSTt2: Inositol transport in via proton symport | H+ [extracellular space] + Myo-Inositol [extracellular space] <=> H+ [cytosol] + Myo-Inositol [cytosol] | several | - | - | -
Kabc: Potassium ABC transporter | ATP [cytosol] + H2O [cytosol] + Potassium [extracellular space] => ADP [cytosol] + H+ [cytosol] + Potassium [cytosol] + Phosphate [cytosol] | several | 3.6.3.12 | NZ_CP075979_1_1140 or (NZ_CP075979_1_1138 and NZ_CP075979_1_1139) | -
LACpts: Lactose transport via PEP:Pyr PTS | Phosphoenolpyruvate [cytosol] + Lactose [extracellular space] => Pyruvate [cytosol] + Lactose-6-phosphate [cytosol] | several | - | - | -
LCTSabc: Lactose transport via ABC system (import) | ATP [cytosol] + H2O [cytosol] + Lactose [extracellular space] => ADP [cytosol] + H+ [cytosol] + Lactose [cytosol] + Phosphate [cytosol] | several | - | (NZ_CP075979_1_389 and NZ_CP075979_1_390) or (NZ_CP075979_1_388 and NZ_CP075979_1_389 and NZ_CP075979_1_390) | -
LEUabc: L-leucine transport via ABC system | ATP [cytosol] + H2O [cytosol] + L-Leucine [extracellular space] => ADP [cytosol] + H+ [cytosol] + L-Leucine [cytosol] + Phosphate [cytosol] | several | - | NZ_CP075979_1_367 | -
LEUt2r: L leucine reversible transport via proton symport | H+ [extracellular space] + L-Leucine [extracellular space] <=> H+ [cytosol] + L-Leucine [cytosol] | several | - | NZ_CP075979_1_421 or NZ_CP075979_1_46 | -
LEUt4rpp: L-leucine transport in via sodium symport | L-Leucine [periplasm] + Sodium [periplasm] <=> L-Leucine [cytosol] + Sodium [cytosol] | several | - | NZ_CP075979_1_46 | -
LMN2abc: Laminoribiose transport via ABC-transporter | ATP [cytosol] + H2O [cytosol] + Laminaribiose [extracellular space] => ADP [cytosol] + H+ [cytosol] + Phosphate [cytosol] + Laminaribiose [cytosol] | several | - | NZ_CP075979_1_2524 and NZ_CP075979_1_2525 | -
MALt10: Malate HNa lactate antiporter | L-Lactate [cytosol] + Sodium [cytosol] + 2 H+ [extracellular space] + L-Malate [extracellular space] => 2 H+ [cytosol] + L-Malate [cytosol] + L-Lactate [extracellular space] + Sodium [extracellular space] | several | - | NZ_CP075979_1_2707 | -
MALt5: Na+/malate symporter | L-Malate [extracellular space] + Sodium [extracellular space] => L-Malate [periplasm] + Sodium [periplasm] | several | - | - | -
MALTabc: Maltose transport via ABC system | ATP [cytosol] + H2O [cytosol] + Maltose [extracellular space] => ADP [cytosol] + H+ [cytosol] + Maltose [cytosol] + Phosphate [cytosol] | several | 3.6.3.19 | NZ_CP075979_1_2523 or NZ_CP075979_1_581 or (NZ_CP075979_1_1051 and NZ_CP075979_1_1052) or (NZ_CP075979_1_2523 and NZ_CP075979_1_2525) or (NZ_CP075979_1_2524 and NZ_CP075979_1_2525) or (NZ_CP075979_1_2525 and NZ_CP075979_1_581) or (NZ_CP075979_1_2523 and NZ_CP075979_1_2524 and NZ_CP075979_1_2527) | -
MALTHPabc | ATP [cytosol] + H2O [cytosol] + Maltoheptaose [extracellular space] => ADP [cytosol] + H+ [cytosol] + Maltoheptaose [cytosol] + Phosphate [cytosol] | several | - | NZ_CP075979_1_581 | -
MALTpts: Maltose transport via PEP:Pyr PTS | Phosphoenolpyruvate [cytosol] + Maltose [extracellular space] => Maltose 6'-phosphate [cytosol] + Pyruvate [cytosol] | several | - | NZ_CP075979_1_82 or (NZ_CP075979_1_1850 and NZ_CP075979_1_222 and NZ_CP075979_1_2539) | -
MALTTRabc: Maltotriose transport via ABC system | ATP [cytosol] + H2O [cytosol] + Maltotriose [extracellular space] => ADP [cytosol] + H+ [cytosol] + Maltotriose [cytosol] + Phosphate [cytosol] | several | 3.6.3 | (NZ_CP075979_1_2523 and NZ_CP075979_1_2525) or (NZ_CP075979_1_2524 and NZ_CP075979_1_2525) | -
MANpts: D-mannose transport via PEP:Pyr PTS | Phosphoenolpyruvate [cytosol] + D-Mannose [extracellular space] => D-Mannose 6-phosphate [cytosol] + Pyruvate [cytosol] | several | - | (NZ_CP075979_1_1850 and NZ_CP075979_1_2539) or (NZ_CP075979_1_839 and NZ_CP075979_1_840 and NZ_CP075979_1_841) | -
MELIBabc: Melibiose transport via ABC system (import) | ATP [cytosol] + H2O [cytosol] + Melibiose [extracellular space] => ADP [cytosol] + H+ [cytosol] + Melibiose [cytosol] + Phosphate [cytosol] | several | - | NZ_CP075979_1_2524 and NZ_CP075979_1_2525 | -
METabc: L-methionine transport via ABC system | ATP [cytosol] + H2O [cytosol] + L-Methionine [extracellular space] => ADP [cytosol] + H+ [cytosol] + L-Methionine [cytosol] + Phosphate [cytosol] | several | - | NZ_CP075979_1_2280 or NZ_CP075979_1_328 | -
METSabc: L methionine S oxide transport via ABC system | ATP [cytosol] + H2O [cytosol] + L Methionine S oxide [extracellular space] => ADP [cytosol] + H+ [cytosol] + Phosphate [cytosol] + L Methionine S oxide [cytosol] | several | - | NZ_CP075979_1_2280 or NZ_CP075979_1_328 | -
METSRabc: L methionine R oxide transport via ABC system | ATP [cytosol] + H2O [cytosol] + L methionine R oxide [extracellular space] => ADP [cytosol] + H+ [cytosol] + Phosphate [cytosol] + L methionine R oxide [cytosol] | several | - | NZ_CP075979_1_2280 or NZ_CP075979_1_328 | -
MG2abc: Magnesium transport via ABC system | ATP [cytosol] + H2O [cytosol] + Magnesium [extracellular space] => ADP [cytosol] + H+ [cytosol] + Magnesium [cytosol] + Phosphate [cytosol] | several | 3.6.3.2 | NZ_CP075979_1_2636 | -
MGt5: Magnesium transport in/out via permease (no H+) | Magnesium [extracellular space] => Magnesium [cytosol] | several | - | NZ_CP075979_1_1190 or NZ_CP075979_1_1398 or NZ_CP075979_1_1490 | -
MNabc: Manganese transport via ABC system | ATP [cytosol] + H2O [cytosol] + Mn2+ [extracellular space] => ADP [cytosol] + H+ [cytosol] + Mn2+ [cytosol] + Phosphate [cytosol] | several | 3.6.3.35 | NZ_CP075979_1_144 | -
MNLpts: Mannitol transport via PEP:Pyr PTS | Phosphoenolpyruvate [cytosol] + D-Mannitol [extracellular space] => D-Mannitol 1-phosphate [cytosol] + Pyruvate [cytosol] | several | - | NZ_CP075979_1_1850 and NZ_CP075979_1_2539 | -
MOBDabc: Molybdate transport via ABC system | ATP [cytosol] + H2O [cytosol] + Molybdate [extracellular space] => ADP [cytosol] + H+ [cytosol] + Molybdate [cytosol] + Phosphate [cytosol] | several | 3.6.3.29 | NZ_CP075979_1_2272 or NZ_CP075979_1_456 or (NZ_CP075979_1_2272 and NZ_CP075979_1_2273) or (NZ_CP075979_1_2272 and NZ_CP075979_1_456) | -
NAt3_2: Sodium proton antiporter (H:NA is 2) | Sodium [cytosol] + 2 H+ [extracellular space] => 2 H+ [cytosol] + Sodium [extracellular space] | several | - | NZ_CP075979_1_262 or (NZ_CP075979_1_262 and NZ_CP075979_1_2707) | -
NDH1_4pp: Active co2 transporter facilitator (periplasm) | 3 H+ [cytosol] + H2O [cytosol] + Nicotinamide adenine dinucleotide phosphate - reduced [cytosol] + CO2 [periplasm] + Plastoquinone [periplasm] => Bicarbonate [cytosol] + Nicotinamide adenine dinucleotide phosphate [cytosol] + 3 H+ [periplasm] + Plastoquinol [periplasm] | several | - | - | -
NIabc: Nickel transport via ABC system | ATP [cytosol] + H2O [cytosol] + Nickel [extracellular space] => ADP [cytosol] + H+ [cytosol] + Nickel [cytosol] + Phosphate [cytosol] | several | 3.6.3.24 | NZ_CP075979_1_328 | -
NO3t2: Nitrate transport in via proton symport | H+ [extracellular space] + Nitrate [extracellular space] => H+ [cytosol] + Nitrate [cytosol] | several | - | NZ_CP075979_1_2453 | -
OAO5t3pp: O-antigen unit (O5) translocase | H+ [periplasm] + Undecaprenyl diphosphate galactose-rhamnose-mannose-abequose-acetyl [cytosol] => H+ [cytosol] + Undecaprenyl diphosphate galactose-rhamnose-mannose-abequose-acetyl [periplasm] | several | - | - | -
OAO5t3ex: O-antigen unit (O5) translocase | Undecaprenyl diphosphate galactose-rhamnose-mannose-abequose-acetyl [periplasm] => Undecaprenyl diphosphate galactose-rhamnose-mannose-abequose-acetyl [extracellular space] | several | - | - | -
OCDCAt2pp: Octadecanoate transport via proton symport | H+ [periplasm] + Octadecanoate (n-C18:0) [periplasm] => H+ [cytosol] + Octadecanoate (n-C18:0) [cytosol] | several | - | - | -
OCDCEAt2pp: Octadecenoate transport via proton symport | H+ [periplasm] + Octadecenoate (n-C18:1) [periplasm] => H+ [cytosol] + Octadecenoate (n-C18:1) [cytosol] | several | - | - | -
ORNt2: Ornithine transport in via proton symport | H+ [extracellular space] + L Ornithine [extracellular space] => H+ [cytosol] + L Ornithine [cytosol] | several | - | NZ_CP075979_1_69 | -
PDIMAT: Pdima translocase | Phthiocerol dimycocerosate A (Mtb) [cytosol] => Phthiocerol dimycocerosate A (Mtb) [extracellular space] | several | - | - | -
PIabc: Phosphate transport via ABC system | ATP [cytosol] + H2O [cytosol] + Phosphate [extracellular space] => ADP [cytosol] + H+ [cytosol] + 2 Phosphate [cytosol] | several | 3.6.3.27 | NZ_CP075979_1_644 or (NZ_CP075979_1_643 and NZ_CP075979_1_644) or (NZ_CP075979_1_641 and NZ_CP075979_1_642 and NZ_CP075979_1_643 and NZ_CP075979_1_644) | -
PIt7: Phosphate transport in/out via three Na+ symporter | 3 Sodium [extracellular space] + Phosphate [extracellular space] => 3 Sodium [cytosol] + Phosphate [cytosol] | several | - | NZ_CP075979_1_2549 | -
PROabc: L-proline transport via ABC system | ATP [cytosol] + H2O [cytosol] + L-Proline [extracellular space] => ADP [cytosol] + H+ [cytosol] + Phosphate [cytosol] + L-Proline [cytosol] | several | - | NZ_CP075979_1_564 or (NZ_CP075979_1_1126 and NZ_CP075979_1_565) | -
PTRCabc: Putrescine transport via ABC system | ATP [cytosol] + H2O [cytosol] + Putrescine [extracellular space] => ADP [cytosol] + H+ [cytosol] + Phosphate [cytosol] + Putrescine [cytosol] | several | 3.6.3.31 | (NZ_CP075979_1_1430 and NZ_CP075979_1_1431) or (NZ_CP075979_1_1431 and NZ_CP075979_1_2156) or (NZ_CP075979_1_1431 and NZ_CP075979_1_2157) or (NZ_CP075979_1_1431 and NZ_CP075979_1_2156 and NZ_CP075979_1_2157) | -
AGMPTRCtpp: Agmatine/putrescine antiporter (periplasm) | Putrescine [cytosol] + Agmatine [periplasm] <=> Agmatine [cytosol] + Putrescine [periplasm] | several | - | - | -
RIBFLVt2: Riboflavin transport in via proton symport | H+ [extracellular space] + Riboflavin [extracellular space] => H+ [cytosol] + Riboflavin [cytosol] | several | - | NZ_CP075979_1_2353 | -
RMNabc: L-rhamnose transport (ATP-dependent) | ATP [cytosol] + H2O [cytosol] + L-Rhamnose [extracellular space] => ADP [cytosol] + H+ [cytosol] + Phosphate [cytosol] + L-Rhamnose [cytosol] | several | - | NZ_CP075979_1_2448 and NZ_CP075979_1_2449 | -
RNAMtex: Nicotinamide riboside transport into periplasm | N Ribosylnicotinamide C11H15N2O5 [extracellular space] => N Ribosylnicotinamide C11H15N2O5 [periplasm] | several | - | - | -
RNAMtpp: Nicotinamide riboside transport | N Ribosylnicotinamide C11H15N2O5 [periplasm] => N Ribosylnicotinamide C11H15N2O5 [cytosol] | several | - | NZ_CP075979_1_416 | -
RNF: Ferredoxin:NAD oxidoreductase ( 2 protons traslocation) | 3 H+ [cytosol] + Nicotinamide adenine dinucleotide [cytosol] + Ferredoxin (reduced form 4:2) [cytosol] => Nicotinamide adenine dinucleotide - reduced [cytosol] + 2 H+ [extracellular space] + Ferredoxin (oxidized form 4:2) [cytosol] | several | - | NZ_CP075979_1_1246 and NZ_CP075979_1_1247 and NZ_CP075979_1_1248 and NZ_CP075979_1_1249 and NZ_CP075979_1_1574 and NZ_CP075979_1_1575 | -
SALCpts: Salicin transport via PEP:Pyr PTS | Phosphoenolpyruvate [cytosol] + Salicin [extracellular space] => Pyruvate [cytosol] + Salicin 6-phosphate [cytosol] | several | - | NZ_CP075979_1_1850 and NZ_CP075979_1_2539 | -
SKMt2 | H+ [extracellular space] + Shikimate [extracellular space] <=> H+ [cytosol] + Shikimate [cytosol] | several | - | - | -
SO4t2: Sulfate transport in via proton symport | H+ [extracellular space] + Sulfate [extracellular space] => H+ [cytosol] + Sulfate [cytosol] | several | - | NZ_CP075979_1_1614 or NZ_CP075979_1_1641 | -
SPMDabc: Spermidine transport via ABC system | ATP [cytosol] + H2O [cytosol] + Spermidine [extracellular space] => ADP [cytosol] + H+ [cytosol] + Phosphate [cytosol] + Spermidine [cytosol] | several | 3.6.3.31 | (NZ_CP075979_1_1431 and NZ_CP075979_1_2156) or (NZ_CP075979_1_1431 and NZ_CP075979_1_2157) or (NZ_CP075979_1_1431 and NZ_CP075979_1_2156 and NZ_CP075979_1_2157) or (NZ_CP075979_1_2155 and NZ_CP075979_1_2157 and NZ_CP075979_1_2158) | -
St: Sulfur diffusion | Sulfur [extracellular space] <=> Sulfur [cytosol] | several | - | none (spontaneous) | -
SUCCt2b: Succinate efflux via proton symport | H+ [cytosol] + Succinate [cytosol] => H+ [extracellular space] + Succinate [extracellular space] | several | - | - | -
SUCpts: Sucrose transport via PEP:Pyr PTS | Phosphoenolpyruvate [cytosol] + Sucrose [extracellular space] => Pyruvate [cytosol] + Sucrose 6-phosphate [cytosol] | several | - | NZ_CP075979_1_82 or (NZ_CP075979_1_1850 and NZ_CP075979_1_2539) or (NZ_CP075979_1_1696 and NZ_CP075979_1_1850 and NZ_CP075979_1_2539) | -
SUCRabcpp_syn: Sucrose ABC transporter (periplasm) | ATP [cytosol] + H2O [cytosol] + Sucrose [periplasm] => ADP [cytosol] + H+ [cytosol] + Phosphate [cytosol] + Sucrose [cytosol] | several | - | NZ_CP075979_1_2527 | -
SULabc: Sulfate transport via ABC system | ATP [cytosol] + H2O [cytosol] + Sulfate [extracellular space] => ADP [cytosol] + H+ [cytosol] + Phosphate [cytosol] + Sulfate [cytosol] | several | 3.6.3.25 | NZ_CP075979_1_2272 or NZ_CP075979_1_456 or (NZ_CP075979_1_2272 and NZ_CP075979_1_456) | -
TAURabc: Taurine transport via ABC system | ATP [cytosol] + H2O [cytosol] + Taurine [extracellular space] => ADP [cytosol] + H+ [cytosol] + Phosphate [cytosol] + Taurine [cytosol] | several | 3.6.3.36 | NZ_CP075979_1_1646 and NZ_CP075979_1_1647 and NZ_CP075979_1_1648 | -
THMabc: Thiamine transport via ABC system | ATP [cytosol] + H2O [cytosol] + Thiamin [extracellular space] => ADP [cytosol] + H+ [cytosol] + Phosphate [cytosol] + Thiamin [cytosol] | several | - | - | -
THMDt2: Thymidine transport in via proton symport | H+ [extracellular space] + Thymidine [extracellular space] => H+ [cytosol] + Thymidine [cytosol] | several | - | NZ_CP075979_1_1444 or NZ_CP075979_1_2675 | -
TREabc: Trehalose  transport via ABC system | ATP [cytosol] + H2O [cytosol] + Trehalose [extracellular space] => ADP [cytosol] + H+ [cytosol] + Phosphate [cytosol] + Trehalose [cytosol] | several | - | NZ_CP075979_1_581 or (NZ_CP075979_1_2523 and NZ_CP075979_1_2525) | -
TREpts: Trehalose transport via PEP:Pyr PTS | Phosphoenolpyruvate [cytosol] + Trehalose [extracellular space] => Pyruvate [cytosol] + Alpha,alpha'-Trehalose 6-phosphate [cytosol] | several | 2.7.1.69 | (NZ_CP075979_1_1850 and NZ_CP075979_1_2539) or (NZ_CP075979_1_568 and NZ_CP075979_1_82) | -
TRPt2r: L tryptophan reversible transport via proton symport | H+ [extracellular space] + L-Tryptophan [extracellular space] <=> H+ [cytosol] + L-Tryptophan [cytosol] | several | - | NZ_CP075979_1_1464 | -
TSULabc: Thiosulfate transport via ABC system | ATP [cytosol] + H2O [cytosol] + Thiosulfate [extracellular space] => ADP [cytosol] + H+ [cytosol] + Phosphate [cytosol] + Thiosulfate [cytosol] | several | 3.6.3.25 | NZ_CP075979_1_2272 or NZ_CP075979_1_456 or (NZ_CP075979_1_2272 and NZ_CP075979_1_456) | -
TTDCAt2pp: Tetradecanoate transport via proton symport | H+ [periplasm] + Tetradecanoate (n-C14:0) [periplasm] => H+ [cytosol] + Tetradecanoate (n-C14:0) [cytosol] | several | - | - | -
TYRt2r: L tyrosine reversible transport via proton symport | H+ [extracellular space] + L-Tyrosine [extracellular space] <=> H+ [cytosol] + L-Tyrosine [cytosol] | several | - | - | -
URAt2: Uracil transport in via proton symport | H+ [extracellular space] + Uracil [extracellular space] => H+ [cytosol] + Uracil [cytosol] | several | - | NZ_CP075979_1_1666 | -
URATEt_1: Urate permease | H+ [extracellular space] + Urate [extracellular space] <=> H+ [cytosol] + Urate [cytosol] | several | - | - | -
VALabc: L-valine transport via ABC system | ATP [cytosol] + H2O [cytosol] + L-Valine [extracellular space] => ADP [cytosol] + H+ [cytosol] + Phosphate [cytosol] + L-Valine [cytosol] | several | - | NZ_CP075979_1_367 | -
VALt2r: L valine reversible transport via proton symport | H+ [extracellular space] + L-Valine [extracellular space] <=> H+ [cytosol] + L-Valine [cytosol] | several | - | NZ_CP075979_1_421 or NZ_CP075979_1_46 | -
XANt2: Xanthine transport in via proton symport | H+ [extracellular space] + Xanthine [extracellular space] => H+ [cytosol] + Xanthine [cytosol] | several | - | NZ_CP075979_1_414 | -
XYLabc: D-xylose transport via ABC system | ATP [cytosol] + H2O [cytosol] + D-Xylose [extracellular space] => ADP [cytosol] + H+ [cytosol] + Phosphate [cytosol] + D-Xylose [cytosol] | several | - | NZ_CP075979_1_581 or (NZ_CP075979_1_1740 and NZ_CP075979_1_1810) or (NZ_CP075979_1_2448 and NZ_CP075979_1_2449 and NZ_CP075979_1_2451) | -
XYLANabc: Oligo-xylan ABC transport | ATP [cytosol] + H2O [cytosol] + Xylan (4 backbone units, 1 glcur side chain) [extracellular space] => ADP [cytosol] + H+ [cytosol] + Phosphate [cytosol] + Xylan (4 backbone units, 1 glcur side chain) [cytosol] | several | - | NZ_CP075979_1_2448 and NZ_CP075979_1_2449 and NZ_CP075979_1_2451 | -
XYLBabc: Xylobiose ABC transport | ATP [cytosol] + H2O [cytosol] + Xylobiose [extracellular space] => ADP [cytosol] + H+ [cytosol] + Phosphate [cytosol] + Xylobiose [cytosol] | several | - | - | -
ZNabc: Zinc transport via ABC system | ATP [cytosol] + H2O [cytosol] + Zinc [extracellular space] => ADP [cytosol] + H+ [cytosol] + Phosphate [cytosol] + Zinc [cytosol] | several | 3.6.3.5 | NZ_CP075979_1_144 or NZ_CP075979_1_2724 or NZ_CP075979_1_805 or (NZ_CP075979_1_1619 and NZ_CP075979_1_1620) or (NZ_CP075979_1_1619 and NZ_CP075979_1_1620 and NZ_CP075979_1_2344) | -
ACTNabc: Acetoin transport via ABC system | ATP [cytosol] + H2O [cytosol] + R Acetoin [extracellular space] => ADP [cytosol] + H+ [cytosol] + Phosphate [cytosol] + R Acetoin [cytosol] | several | - | NZ_CP075979_1_128 and NZ_CP075979_1_1702 and NZ_CP075979_1_2218 | -
ACTNabc1: Acetoin efflux  via ABC system | ATP [cytosol] + H2O [cytosol] + R Acetoin [cytosol] => ADP [cytosol] + H+ [cytosol] + Phosphate [cytosol] + R Acetoin [extracellular space] | several | - | NZ_CP075979_1_128 and NZ_CP075979_1_1702 and NZ_CP075979_1_2218 | -
Cuabc: Copper transport via ABC system | ATP [cytosol] + H2O [cytosol] + Cu2+ [extracellular space] => ADP [cytosol] + Cu2+ [cytosol] + H+ [cytosol] + Phosphate [cytosol] | several | 3.6.3.4 | - | -
Cut1: Copper export via ATPase | ATP [cytosol] + Cu2+ [cytosol] + H2O [cytosol] => ADP [cytosol] + H+ [cytosol] + Phosphate [cytosol] + Cu2+ [extracellular space] | several | 3.6.3.4 | NZ_CP075979_1_562 | -
NO2t2r: Nitrite transport in via proton symport, reversible | H+ [extracellular space] + Nitrite [extracellular space] <=> H+ [cytosol] + Nitrite [cytosol] | several | - | NZ_CP075979_1_1606 or NZ_CP075979_1_2453 | -
NO2t3: Nitrite transport out via proton antiport | Nitrite [cytosol] + H+ [extracellular space] => H+ [cytosol] + Nitrite [extracellular space] | several | - | NZ_CP075979_1_1606 | -
RIBabc: D-ribose transport via ABC system | ATP [cytosol] + H2O [cytosol] + D-Ribose [extracellular space] => ADP [cytosol] + H+ [cytosol] + Phosphate [cytosol] + D-Ribose [cytosol] | several | 3.6.3.17 | NZ_CP075979_1_1810 or NZ_CP075979_1_1811 or NZ_CP075979_1_581 or (NZ_CP075979_1_1742 and NZ_CP075979_1_1808 and NZ_CP075979_1_1809 and NZ_CP075979_1_1811) or (NZ_CP075979_1_1808 and NZ_CP075979_1_1809 and NZ_CP075979_1_1810 and NZ_CP075979_1_1811) | -
RIBabc1: D ribose transport out via ABC system | ATP [cytosol] + H2O [cytosol] + D-Ribose [cytosol] => ADP [cytosol] + H+ [cytosol] + Phosphate [cytosol] + D-Ribose [extracellular space] | several | - | NZ_CP075979_1_1742 and NZ_CP075979_1_1808 and NZ_CP075979_1_1809 and NZ_CP075979_1_1811 | -